# Cardiolipin Biosynthesis CL(a-13:0/i-16:0/i-24:0/i-13:0) (SMP0046857, PW047763)

Organism: Homo sapiens
Category: Disease

## Summary
Cardiolipin (CL) is an important component of the inner mitochondrial membrane where it constitutes about 20% of the total lipid composition. It is essential for the optimal function of numerous enzymes that are involved in mitochondrial energy metabolism. (Wikipedia) Cardiolipin biosynthesis occurs mainly in the mitochondria, but there also exists an alternative synthesis route for CDP-diacylglycerol that takes place in the endoplasmic reticulum. This second route may supplement this pathway. All membrane-localized enzymes are coloured dark green in the image. First, dihydroxyacetone phosphate (or glycerone phosphate) from glycolysis is used by the cytosolic enzyme glycerol-3-phosphate dehydrogenase [NAD(+)] to synthesize sn-glycerol 3-phosphate. Second, the mitochondrial outer membrane enzyme glycerol-3-phosphate acyltransferase esterifies an acyl-group to the sn-1 position of sn-glycerol 3-phosphate to form 1-acyl-sn-glycerol 3-phosphate (lysophosphatidic acid or LPA). Third, the enzyme 1-acyl-sn-glycerol-3-phosphate acyltransferase converts LPA into phosphatidic acid (PA or 1,2-diacyl-sn-glycerol 3-phosphate) by esterifying an acyl-group to the sn-2 position of the glycerol backbone. PA is then transferred to the inner mitochondrial membrane to continue cardiolipin synthesis. Fourth, magnesium-dependent phosphatidate cytidylyltransferase catalyzes the conversion of PA into CDP-diacylglycerol. Fifth, CDP-diacylglycerol--glycerol-3-phosphate 3-phosphatidyltransferase synthesizes phosphatidylglycerophosphate (PGP). Sixth, phosphatidylglycerophosphatase and protein-tyrosine phosphatase dephosphorylates PGP to form phosphatidylglycerol (PG). Last, cardiolipin synthase catalyzes the synthesis of cardiolipin by transferring a phosphatidyl group from a second CDP-diacylglycerol to PG. It requires a divalent metal cation cofactor. Newly synthesized cardiolipins undergo remodeling, a process carried out by the enzyme tafazzin. A mutated tafazzin gene disrupts this post-synthetic remodeling and causes Barth syndrome (BTHS), an X-linked human disease (PMID: 16973164). BTHS patients seem to lack acyl specificity and consequently, many potential cardiolipin species can exist (PMID: 16226238).

## Steps
1. NADH + Dihydroxyacetone phosphate + Hydrogen Ion => NAD + Glycerol 3-phosphate; catalysed by Glycerol-3-phosphate dehydrogenase [NAD(+)], cytoplasmic (GPD1)
2. Anteisotridecanoyl-CoA + Glycerol 3-phosphate => Coenzyme A + LPA(a-13:0/0:0); catalysed by Glycerol-3-phosphate acyltransferase 1, mitochondrial (GPAM)
3. Isohexadecanoyl-CoA + LPA(a-13:0/0:0) => Coenzyme A + PA(a-13:0/i-16:0); catalysed by 1-acyl-sn-glycerol-3-phosphate acyltransferase epsilon (AGPAT5)
4. Cytidine triphosphate + PA(a-13:0/i-16:0) => CDP-DG(a-13:0/i-16:0) + Pyrophosphate; catalysed by Phosphatidate cytidylyltransferase 2 (CDS2); EC 2.7.7.41
5. CDP-DG(a-13:0/i-16:0) + Glycerol 3-phosphate => Cytidine monophosphate + PGP(a-13:0/i-16:0); catalysed by CDP-diacylglycerol--glycerol-3-phosphate 3-phosphatidyltransferase, mitochondrial (PGS1); EC 2.7.8.5
6. Water + PGP(a-13:0/i-16:0) => Phosphate + PG(a-13:0/i-16:0); catalysed by Phosphatidylglycerophosphatase and protein-tyrosine phosphatase 1 (PTPMT1)
7. CDP-DG(i-24:0/i-13:0) + PG(a-13:0/i-16:0) => Cytidine monophosphate + CL(a-13:0/i-16:0/i-24:0/i-13:0); catalysed by Cardiolipin synthase (CRLS1)

## Linked pathways
Glycolysis via Dihydroxyacetone phosphate

## Proteins
Phosphatidate cytidylyltransferase 2 (CDS2, O95674); Cardiolipin synthase (CRLS1, Q9UJA2); CDP-diacylglycerol--glycerol-3-phosphate 3-phosphatidyltransferase, mitochondrial (PGS1, Q32NB8); Glycerol-3-phosphate acyltransferase 1, mitochondrial (GPAM, Q9HCL2); Glycerol-3-phosphate dehydrogenase [NAD(+)], cytoplasmic (GPD1, P21695); Phosphatidylglycerophosphatase and protein-tyrosine phosphatase 1 (PTPMT1, Q8WUK0); 1-acyl-sn-glycerol-3-phosphate acyltransferase epsilon (AGPAT5, Q9NUQ2)

## Metabolites
Anteisotridecanoyl-CoA; CDP-DG(a-13:0/i-16:0); CDP-DG(i-24:0/i-13:0); CL(a-13:0/i-16:0/i-24:0/i-13:0); Coenzyme A; Cytidine monophosphate; Cytidine triphosphate; Dihydroxyacetone phosphate; Glycerol 3-phosphate; Hydrogen Ion; Isohexadecanoyl-CoA; LPA(a-13:0/0:0); NAD; NADH; PA(a-13:0/i-16:0); PG(a-13:0/i-16:0); PGP(a-13:0/i-16:0); Phosphate; Pyrophosphate; Water

## References
PMID 16678169, PMID 21173190, PMID 22409430, PMID 18238778, PMID 16460752, PMID 24549054, PMID 7772607, PMID 14702039, PMID 17974005